P3_A3 (Mvgnu/glyclact): Glyoxylate and dicarboxylate metabolism
Organism: an organism or community that the file does not name
4 reactions and 6 genes.
The model file names no subsystems; reactions are grouped by the subsystem or pathway that their identifiers have in BiGG, VMH, KEGG or MetaCyc, so a group may be only a fragment of its pathway.

reaction | equation | compartment | EC | gene rule | PMID
2-dehydro-3-deoxy-phosphogluconate aldolase | 4 Hydroxy 2 oxoglutarate <=> Glyoxylate + Pyruvate | cytosol | 4.1.3.16, 4.1.3.42 | AGLDBDBL_00141 or AGLDBDBL_01146 | -
Glycolate oxidase | Glycolate + O2 => Glyoxylate + Hydrogen peroxide | cytosol | 1.1.3.15 | AGLDBDBL_00399 or AGLDBDBL_00400 | -
Glycine oxidase | Glycine + H2O + O2 => Glyoxylate + Hydrogen peroxide + Ammonium | cytosol | 1.4.3.19, 1.4.3.3 | AGLDBDBL_02599 | -
Tartronate semialdehyde reductase (NADP) | 2-Hydroxy-3-oxopropanoate + H+ + NADPH => (R)-Glycerate + NADP+ | cytosol | - | AGLDBDBL_02323 | -